Sterol Biosynthesis in Saccharomyces cerevisiae S288C
Subsystem of lgmncmodiMM904_NADcorrected_1127_MTHFDi (tlawrence3/Tasmanian-Devil), a genome-scale metabolic model of Saccharomyces cerevisiae S288C. It holds 7 reactions and 5 genes.
The model file names no subsystems; reactions are grouped by the subsystem or pathway that their identifiers have in BiGG, VMH, KEGG or MetaCyc, so a group may be only a fragment of its pathway.

1. Hydroxymethylglutaryl CoA reductase, EC 1.1.1.34
   Coenzyme_A + R Mevalonate <=> Hydroxymethylglutaryl_CoA  (cytosol)
   Genes: HMG2 [YLR450W] or HMG1 [YML075C]

2. Mevalonate kinase  atp, EC 2.7.1.36
   R Mevalonate => R 5 Phosphomevalonate  (cytosol)
   Genes: ERG12 [YMR208W]

3. Phosphomevalonate kinase, EC 2.7.4.2
   R 5 Phosphomevalonate => R 5 Diphosphomevalonate  (cytosol)
   Genes: ERG8 [YMR220W]

4. Diphosphomevalonate decarboxylase, EC 4.1.1.33
   R 5 Diphosphomevalonate => CO2 + Isopentenyl_diphosphate  (cytosol)
   Genes: MVD1 [YNR043W]

5. Mevalonate kinase  ctp, EC 2.7.1.36
   R Mevalonate => R 5 Phosphomevalonate  (cytosol)
   Genes: ERG12 [YMR208W]

6. Mevalonate kinase  gtp, EC 2.7.1.36
   R Mevalonate => R 5 Phosphomevalonate  (cytosol)
   Genes: ERG12 [YMR208W]

7. Mevalonate kinase  utp, EC 2.7.1.36
   R Mevalonate => R 5 Phosphomevalonate  (cytosol)
   Genes: ERG12 [YMR208W]